# Penicillin and cephalosporin biosynthesis - Janthinobacterium sp. 1_2014MBL_MicDiv
KEGG pathway jaz00311
Organism: Janthinobacterium sp. 1_2014MBL_MicDiv (Prokaryotes > Bacteria > Betaproteobacteria > Janthinobacterium)
Genes are placed on KEGG's reference pathway by orthology. The organism may not use every step.
Class: Metabolism > Biosynthesis of other secondary metabolites

Reactions:
- Penicillin => 6-Aminopenicillanate. Penicillin + H2O <=> Carboxylate + 6-Aminopenicillanate (R02170, EC 3.5.1.11). Catalysed by penicillin G amidase: YQ44_19370.
- Penicillin => Penicilloic acid. Penicillin + H2O <=> Penicilloic acid (R06363, EC 3.5.2.6). Catalysed by beta-lactamase class A: YQ44_21000.
